Pathway: Homologous recombination - Escherichia coli W
KEGG pathway elw03440
Organism: Escherichia coli W (Prokaryotes > Bacteria > Enterobacteria > Escherichia)
The steps and any description are KEGG's general ones. This genome's genes are matched to them by orthology.
Class: Genetic Information Processing > Replication and repair

Genes:
- recJ (ECW_m3145): ssDNA exonuclease, 5' --3'-specific [K07462; EC 3.1.-.-]
- ssb (ECW_P1m0001): single-stranded DNA-binding protein [K03111]
- ECW_m2583: putative single-stranded DNA binding protein [K03111]
- ssb (ECW_m4424): single-stranded DNA-binding protein [K03111]
- recF (ECW_m3999): gap repair protein [K03629]
- recO (ECW_m2793): gap repair protein [K03584]
- recR (ECW_m0544): gap repair protein [K06187]
- recA (ECW_m2898): DNA strand exchange and recombination protein with protease and nuclease activity [K03553]
- polA (ECW_m4164): DNA polymerase I [K02335; EC 2.7.7.7]
- ruvA (ECW_m2037): component of RuvABC resolvasome, regulatory subunit [K03550]
- ruvB (ECW_m2036): ATP-dependent DNA helicase, component of RuvABC resolvasome [K03551; EC 5.6.2.4]
- ruvC (ECW_m2039): component of RuvABC resolvasome, endonuclease [K01159; EC 3.1.21.10]
- recG (ECW_m3928): ATP-dependent DNA helicase [K03655; EC 5.6.2.4]
- recB (ECW_m3062): exonuclease V subunit beta [K03582; EC 3.1.11.5]
- recC (ECW_m3064): exonuclease V (RecBCD complex), gamma chain [K03583; EC 3.1.11.5]
- recD (ECW_m3061): exonuclease V (RecBCD complex), alpha chain [K03581; EC 3.1.11.5]
- dnaE (ECW_m0180): DNA polymerase III alpha subunit [K02337; EC 2.7.7.7]
- dnaN (ECW_m4000): DNA polymerase III, beta subunit [K02338; EC 2.7.7.7]
- dnaX (ECW_m0542): DNA polymerase III/DNA elongation factor III, tau and gamma subunits [K02343; EC 2.7.7.7]
- holA (ECW_m0694): DNA polymerase III, delta subunit [K02340; EC 2.7.7.7]
- holB (ECW_m1207): DNA polymerase III, delta prime subunit [K02341; EC 2.7.7.7]
- dnaQ (ECW_m0212): DNA polymerase III, epsilon subunit [K02342; EC 2.7.7.7]
- holE (ECW_m2015): DNA polymerase III, theta subunit [K02345; EC 2.7.7.7]
- holC (ECW_m4619): DNA polymerase III, chi subunit [K02339; EC 2.7.7.7]
- holD (ECW_m4733): DNA polymerase III, psi subunit [K02344; EC 2.7.7.7]
- priA (ECW_m4287): primosome factor n' (replication factor Y) [K04066; EC 5.6.2.4]
- priB (ECW_m4564): primosomal protein N [K02686]
- priC (ECW_m0539): primosomal replication protein N'' [K04067]
- dnaT (ECW_m4722): DNA biosynthesis protein (primosomal protein I) [K02317]
